P1_C6 (Mvgnu/glyclact): Alternate Carbon and Nitrogen source, Amines and Polyamines Metabolism
Organism: an organism or community that the file does not name
10 reactions and 4 genes.
The model file names no subsystems; reactions are grouped by the subsystem or pathway that their identifiers have in BiGG, VMH, KEGG or MetaCyc, so a group may be only a fragment of its pathway.

reaction | equation | compartment | EC | gene rule | PMID
CHOLINE-SULFATASE-RXN | Choline sulfate + H2O → Choline + H+ + Sulfate | cytosol | 3.1.6.6 | - | -
Carnitine 3 dehydrogenase | L-Carnitine + NAD+ → 3 dehydrocarnitine + H+ + NADH | cytosol | - | - | -
3 oxoacid CoA transferase  Succinyl CoA dehydrocarnitine | 3 dehydrocarnitine + Succinyl-CoA → 3 dehydrocarnitine coenzyme A + Succinate | cytosol | - | - | -
Glycine betaine CoA C acetyltransferase | CoA + 3 dehydrocarnitine coenzyme A ⇌ Acetyl-CoA + Glycine betaine coenzyme A | cytosol | - | BHEGOBKO_00374 | -
Glycine betaine CoA thioesterase | Glycine betaine coenzyme A + H2O → CoA + Glycine betaine + H+ | cytosol | - | - | -
Creatinine iminohydrolase | Creatinine + H2O + H+ → N Methylhydantoin + Ammonium | cytosol | - | BHEGOBKO_04514 | -
N methylhydantoinase  ATP hydrolysing | ATP + 2 H2O + N Methylhydantoin → N Carbamoylsarcosine + ADP + 2 H+ + Phosphate | cytosol | - | - | -
N carbamoylsarcosine amidohydrolase | N Carbamoylsarcosine + H2O + 2 H+ → CO2 + Ammonium + Sarcosine | cytosol | - | - | -
Sarcosine oxidase  tetrahydrofolate dependent | O2 + Sarcosine + 5,6,7,8-Tetrahydrofolate → Glycine + Hydrogen peroxide + 5,10-Methylenetetrahydrofolate | cytosol | - | BHEGOBKO_02393 | -
Putrescine Transaminase  pyruvate | Putrescine + Pyruvate → 4-Aminobutanal + L-Alanine | cytosol | - | BHEGOBKO_01126 | -